Ubiquinone and other terpenoid-quinone biosynthesis - Chlamydia trachomatis RC-L2(s)/3
KEGG pathway ctrw00130
Organism: Chlamydia trachomatis RC-L2(s)/3 (Prokaryotes > Bacteria > Chlamydiota > Chlamydia)
Derived from the reference map by orthology, which does not show that the pathway is active here.
Class: Metabolism > Metabolism of cofactors and vitamins

[Reactions]
  4-Hydroxybenzoate + all-trans-Polyprenyl diphosphate => 4-Hydroxy-3-polyprenylbenzoate. all-trans-Polyprenyl diphosphate + 4-Hydroxybenzoate <=> 4-Hydroxy-3-polyprenylbenzoate + Diphosphate (R05000, EC 2.5.1.39). Catalysed by 4-hydroxybenzoate polyprenyltransferase: ubiA (CTRC3_01145).
  2-Methoxy-6-all-trans-polyprenyl-1,4-benzoquinol => 5-Methoxy-2-methyl-3-(all-trans-polyprenyl)benzene-1,4-diol. S-Adenosyl-L-methionine + 2-Methoxy-6-all-trans-polyprenyl-1,4-benzoquinol <=> S-Adenosyl-L-homocysteine + 5-Methoxy-2-methyl-3-(all-trans-polyprenyl)benzene-1,4-diol (R09737, EC 2.1.1.201). Catalysed by demethylmenaquinone methyltransferase / 2-methoxy-6-polyprenyl-1,4-benzoquinol methylase: ubiE (CTRC3_02265).
  Demethylmenaquinol => Menaquinol. Demethylmenaquinol + S-Adenosyl-L-methionine <=> Menaquinol + S-Adenosyl-L-homocysteine (R09736, EC 2.1.1.163). Catalysed by demethylmenaquinone methyltransferase / 2-methoxy-6-polyprenyl-1,4-benzoquinol methylase: ubiE.
  4-Hydroxy-3-polyprenylbenzoate => 2-Polyprenylphenol. 2-Polyprenylphenol + CO2 <=> 4-Hydroxy-3-polyprenylbenzoate (R04985, EC 4.1.1.98). Catalysed by flavin prenyltransferase: CTRC3_01150.
  3-[(1-Carboxyvinyl)oxy]benzoate => 6-Amino-6-deoxyfutalosine. S-Adenosyl-L-methionine + 3-[(1-Carboxyvinyl)oxy]benzoate + H2O <=> 6-Amino-6-deoxyfutalosine + L-Methionine + HCO3- (R10667, EC 2.5.1.120). Catalysed by aminodeoxyfutalosine synthase: CTRC3_02255.
  Dehypoxanthine futalosine => Cyclic dehypoxanthine futalosine. Dehypoxanthine futalosine + S-Adenosyl-L-methionine <=> Cyclic dehypoxanthine futalosine + 5'-Deoxyadenosine + L-Methionine (R08588, EC 1.21.98.1). Catalysed by cyclic dehypoxanthinyl futalosine synthase: CTRC3_04105.
  2-Polyprenyl-6-methoxy-1,4-benzoquinone + S-Adenosyl-L-methionine <=> 2-Polyprenyl-3-methyl-6-methoxy-1,4-benzoquinone + S-Adenosyl-L-homocysteine (R08774). Catalysed by demethylmenaquinone methyltransferase / 2-methoxy-6-polyprenyl-1,4-benzoquinol methylase: ubiE.
